Path2Models BMID000000140929: Starch and sucrose metabolism
Organism: Desulfotomaculum reducens (strain MI-1)
16 reactions and 23 genes.
The model assigns no subsystems; reactions are grouped by the KEGG pathway of their KEGG reaction, so a group may be only a fragment of its pathway. Arrows are two-way because the pipeline did not curate directions.

1. alpha-D-Glucose 6-phosphate ketol-isomerase (MNXR35757_i), EC 5.3.1.9
   beta-D-fructofuranose 6-phosphate(2-) ⇌ alpha-D-glucose 6-phosphate(2-)  (intracellular)
   Genes: Dred_2902 or MetaCyc_GHP6_2982_MONOMER

2. alpha-D-Glucose 1-phosphate 1,6-phosphomutase (MNXR34277_i), EC 5.4.2.10, 5.4.2.2, 5.4.2.5, 5.4.2.6, 5.4.2.8
   alpha-D-glucose 6-phosphate(2-) ⇌ alpha-D-glucose 1-phosphate(2-)  (intracellular)
   Genes: Dred_1398 or Dred_3126 or MetaCyc_GHP6_3189_MONOMER

3. UTP:alpha-D-glucose-1-phosphate uridylyltransferase (MNXR37123_i), EC 2.7.7.9
   H(+) + diphosphate(3-) + UDP-D-glucose(2-) ⇌ H(+) + UTP (3-) + alpha-D-glucose 1-phosphate(2-)  (intracellular)
   Genes: Dred_3101 or MetaCyc_GHP6_3190_MONOMER

4. CTP:alpha-D-glucose-1-phosphate cytidylyltransferase (MNXR33817_i), EC 2.7.7.33
   H(+) + diphosphate(3-) + CDP-D-glucose(2-) ⇌ H(+) + CTP(3-) + alpha-D-glucose 1-phosphate(2-)  (intracellular)
   Genes: Dred_1897 or MetaCyc_GHP6_1952_MONOMER

5. ATP:alpha-D-glucose-1-phosphate adenylyltransferase (MNXR33815_i), EC 2.7.7.27
   H(+) + ATP + alpha-D-glucose 1-phosphate(2-) ⇌ diphosphate(3-) + ADP-D-glucose  (intracellular)
   Genes: Dred_1455 or Dred_1456 or MetaCyc_GHP6_1508_MONOMER or MetaCyc_GHP6_1509_MONOMER

6. ADP-glucose:1,4-alpha-D-glucan 4-alpha-D-glucosyltransferase (MNXR59368_i), EC 2.4.1.21
   linear maltodextrin + ADP ⇌ ADP-D-glucose + linear maltodextrin  (intracellular)
   Genes: Dred_1457

7. 1,4-alpha-D-Glucan:1,4-alpha-D-glucan 6-alpha-D-(1,4-alpha-D-glucano)-transferase (MNXR59322_i), EC 2.4.1.18
   linear maltodextrin ⇌ starch  (intracellular)
   Genes: Dred_1453

8. 1,4-alpha-D-Glucan:orthophosphate alpha-D-glucosyltransferase (MNXR59323_i), EC 2.4.1.1
   linear maltodextrin + alpha-D-glucose 1-phosphate(2-) ⇌ starch + phosphate  (intracellular)
   Genes: Dred_0443 or Dred_1364

9. 1,4-alpha-D-Glucan:1,4-alpha-D-glucan 4-alpha-D-glycosyltransferase (MNXR59801_i), EC 2.4.1.25
   maltose ⇌ D-glucopyranose + linear maltodextrin  (intracellular)
   Genes: Dred_1459

10. ATP:alpha-D-glucose 6-phosphotransferase (MNXR14890_i), EC 2.7.1.1, 2.7.1.2
   H(+) + alpha-D-glucose 6-phosphate(2-) + ADP ⇌ ATP + alpha-D-glucose  (intracellular)
   Genes: Dred_1810 or MetaCyc_GHP6_1866_MONOMER

11. maltose glucohydrolase (MNXR14508_i), EC 3.2.1.20
   maltose + H2O ⇌ 2 alpha-D-glucose  (intracellular)
   Genes: Dred_1459

12. alpha-D-Glucose 6-phosphate phosphohydrolase (MNXR14892_i), EC 3.1.3.9
   H2O + alpha-D-glucose 6-phosphate(2-) ⇌ phosphate + alpha-D-glucose  (intracellular)
   Genes: Dred_1810

13. UDP-glucose:NAD+ 6-oxidoreductase (MNXR24865_i), EC 1.1.1.22
   H2O + UDP-D-glucose(2-) + 2 NAD(+) ⇌ 3 H(+) + 2 NADH(2-) + UDP-alpha-D-glucuronate(3-)  (intracellular)
   Genes: Dred_3027 or MetaCyc_GHP6_3116_MONOMER

14. ATP:D-fructose 6-phosphotransferase (MNXR35952_i), EC 2.7.1.1, 2.7.1.4
   H(+) + ADP + beta-D-fructofuranose 6-phosphate(2-) ⇌ beta-D-fructofuranose + ATP  (intracellular)
   Genes: Dred_1810 or MetaCyc_GHP6_1866_MONOMER

15. R02780 (MNXR15148_i), EC 2.7.1.69
   2 H(+) + alpha,alpha-trehalose 6-phosphate(2-) + Protein histidine ⇌ alpha,alpha-trehalose + Protein N(pi)-phospho-L-histidine  (intracellular)
   Genes: Dred_0332

16. Protein-N(pai)-phosphohistidine:sugar N(pai)-phosphotransferase (MNXR15560_i), EC 2.7.1.69
   2 H(+) + maltose 6'-phosphate(2-) + Protein histidine ⇌ maltose + Protein N(pi)-phospho-L-histidine  (intracellular)
   Genes: Dred_0332